fatty acid elongation -- saturated in an organism or community that the file does not name
Subsystem of model_pulcherrima_curado_C4a_todas (saranicolesousa/S4WC), a genome-scale metabolic model of an organism or community that the file does not name. It holds 22 reactions and 3 genes.
The model file names no subsystems; reactions are grouped by the subsystem or pathway that their identifiers have in BiGG, VMH, KEGG or MetaCyc, so a group may be only a fragment of its pathway.

1. 3-oxoacyl-[acyl-carrier-protein] reductase (1.1.1.100) (UF00026_M)
   3-oxo-decanoyl-[acp] + NADPH(4-) + H+ => (R)-3-hydroxy-decanoyl-[acp] + NADP(3-)  (mitochondrion)
   Genes: QBM89762.1 or QBM89899.1

2. 3-oxoacyl-[acyl-carrier-protein] reductase (1.1.1.100) (UF00028_C)
   3-oxo-dodecanoyl-[acp] + NADPH(4-) => (R)-3-hydroxy-dodecanoyl-[acp] + 2 H+ + NADP(3-)  (cytosol)
   Genes: QBM89762.1 or QBM89899.1

3. 3-oxoacyl-[acyl-carrier-protein] reductase (1.1.1.100) (UF00031_C)
   3-oxo-hexadecanoyl-[acp] + NADPH(4-) => (R)-3-hydroxy-palmitoyl-[acp] + 3 H+ + NADP(3-)  (cytosol)
   Genes: QBM89762.1 or QBM89899.1

4. 3-oxoacyl-[acyl-carrier-protein] reductase (1.1.1.100) (UF00034_C)
   3-oxo-stearoyl-[acp] + NADPH(4-) => (R)-3-hydroxy-stearoyl-[acp] + H+ + NADP(3-)  (cytosol)
   Genes: QBM89762.1 or QBM89899.1

5. 3-oxoacyl-[acyl-carrier-protein] reductase (1.1.1.100) (UF00034_M)
   3-oxo-stearoyl-[acp] + NADPH(4-) => (R)-3-hydroxy-stearoyl-[acp] + H+ + NADP(3-)  (mitochondrion)
   Genes: QBM89762.1 or QBM89899.1

6. 3-oxoacyl-[acyl-carrier-protein] reductase (1.1.1.100) (UF00036_C)
   3-oxo-tetradecanoyl-[acp] + NADPH(4-) => (R)-3-hydroxy-tetradecanoyl-[acp] + H+ + NADP(3-)  (cytosol)
   Genes: QBM89762.1 or QBM89899.1

7. 3-oxoacyl-[acyl-carrier-protein] reductase (1.1.1.100) (UF00036_M)
   3-oxo-tetradecanoyl-[acp] + NADPH(4-) => (R)-3-hydroxy-tetradecanoyl-[acp] + H+ + NADP(3-)  (mitochondrion)
   Genes: QBM89762.1 or QBM89899.1

8. 3-oxoacyl-[acyl-carrier-protein] reductase (1.1.1.100) (UF00037_C)
   3-oxo-hexanoyl-[acp] + NADPH(4-) + H+ => (R)-3-hydroxy-hexanoyl-[acp] + NADP(3-)  (cytosol)
   Genes: QBM89762.1 or QBM89899.1

9. 3-hydroxyacyl-[acyl-carrier-protein] dehydratase (4.2.1.59) (UF02102_C), EC 2.3.1.86
   (R)-3-hydroxy-hexanoyl-[acp] + 2 H+ => H2O + (2E)-hexenoyl-[acp]  (cytosol)
   Genes: QBM90908.1

10. 3-oxoacyl-[acyl-carrier-protein] reductase (1.1.1.100) (UF00037_M)
   3-oxo-hexanoyl-[acp] + NADPH(4-) + H+ => (R)-3-hydroxy-hexanoyl-[acp] + NADP(3-)  (mitochondrion)
   Genes: QBM89762.1 or QBM89899.1

11. 3-hydroxyacyl-[acyl-carrier-protein] dehydratase (4.2.1.59) (UF02102_M), EC 2.3.1.86
   (R)-3-hydroxy-hexanoyl-[acp] + 2 H+ => H2O + (2E)-hexenoyl-[acp]  (mitochondrion)
   Genes: QBM90908.1

12. 3-oxoacyl-[acyl-carrier-protein] reductase (1.1.1.100) (UF00038_C)
   3-oxo-octanoyl-[acp] + NADPH(4-) + H+ => (R)-3-hydroxy-octanoyl-[acp] + NADP(3-)  (cytosol)
   Genes: QBM89762.1 or QBM89899.1

13. 3-hydroxyacyl-[acyl-carrier-protein] dehydratase (4.2.1.59) (UF02103_C), EC 2.3.1.86
   (R)-3-hydroxy-octanoyl-[acp] + 2 H+ => H2O + (2E)-octenoyl-[acp]  (cytosol)
   Genes: QBM90908.1

14. 3-oxoacyl-[acyl-carrier-protein] reductase (1.1.1.100) (UF00038_M)
   3-oxo-octanoyl-[acp] + NADPH(4-) + H+ => (R)-3-hydroxy-octanoyl-[acp] + NADP(3-)  (mitochondrion)
   Genes: QBM89762.1 or QBM89899.1

15. 3-hydroxyacyl-[acyl-carrier-protein] dehydratase (4.2.1.59) (UF02103_M), EC 2.3.1.86
   (R)-3-hydroxy-octanoyl-[acp] + 2 H+ => H2O + (2E)-octenoyl-[acp]  (mitochondrion)
   Genes: QBM90908.1

16. 3-hydroxyacyl-[acyl-carrier-protein] dehydratase (4.2.1.59) (UF02101_C), EC 2.3.1.86
   (R)-3-hydroxy-butanoyl-[acp] + 2 H+ => (2E)-butenoyl-[acp] + H2O  (cytosol)
   Genes: QBM90908.1

17. 3-hydroxyacyl-[acyl-carrier-protein] dehydratase (4.2.1.59) (UF02101_M), EC 2.3.1.86
   (R)-3-hydroxy-butanoyl-[acp] + 2 H+ => (2E)-butenoyl-[acp] + H2O  (mitochondrion)
   Genes: QBM90908.1

18. 3-hydroxyacyl-[acyl-carrier-protein] dehydratase (4.2.1.59) (UF02104_C), EC 2.3.1.86
   3-hydroxyglutarate-methylester-[acp] => (2E)-glutarate-methylester-[acp] + H2O  (cytosol)
   Genes: QBM90908.1

19. 3-hydroxyacyl-[acyl-carrier-protein] dehydratase (4.2.1.59) (UF02105_C), EC 2.3.1.86
   3-hydroxypimelate-methylester-[acp] => (2E)-pimelate-methylester-[acp] + H2O  (cytosol)
   Genes: QBM90908.1

20. 3-oxoacyl-[acyl-carrier-protein] reductase (1.1.1.100) (UF00028_M)
   3-oxo-dodecanoyl-[acp] + NADPH(4-) => (R)-3-hydroxy-dodecanoyl-[acp] + 2 H+ + NADP(3-)  (mitochondrion)
   Genes: QBM89762.1 or QBM89899.1

21. 3-oxoacyl-[acyl-carrier-protein] reductase (1.1.1.100)_0_0_1_0_0_0_0_1_0_0_0_0_1_0_0_0_0_1_0_0_0_0_1_0_0 (UF00031_M)
   3-oxo-hexadecanoyl-[acp] + NADPH(4-) => (R)-3-hydroxy-palmitoyl-[acp] + 3 H+ + NADP(3-)  (mitochondrion)
   Genes: QBM89762.1 or QBM89899.1

22. 3-oxoacyl-[acyl-carrier-protein] reductase (1.1.1.100)_0_0_0_0_1_0_0_0_0_1_0_0_0_0_1_0_0_0_0_1_0_0_0_0_1 (UF00026_C)
   3-oxo-decanoyl-[acp] + NADPH(4-) + H+ => (R)-3-hydroxy-decanoyl-[acp] + NADP(3-)  (cytosol)
   Genes: QBM89762.1 or QBM89899.1